One subsystem of Path2Models BMID000000140350, a genome-scale metabolic model of Clavibacter michiganensis subsp. michiganensis (strain NCPPB 382): 78 reactions and 52 genes.
The model assigns no subsystems; reactions are grouped by the KEGG pathway of their KEGG reaction, so a group may be only a fragment of its pathway. Arrows are two-way because the pipeline did not curate directions.

1. ATP:pyruvate 2-O-phosphotransferase, EC 2.7.1.40
   pyruvate + ATP <-> H(+) + ADP + phosphoenolpyruvate  (intracellular)
   Genes: CMM_1758 or CMM_1485

2. GTP:pyruvate 2-O-phosphotransferase, EC 2.7.1.40
   H(+) + pyruvate + GTP <-> H(+) + GDP(2-) + phosphoenolpyruvate  (intracellular)
   Genes: CMM_1758 or CMM_1485

3. 2'-Deoxyguanosine 5'-diphosphate:oxidized-thioredoxin 2'-oxidoreductase, EC 1.17.4.1
   thioredoxin + GDP(2-) <-> thioredoxin disulfide + H2O + dGDP  (intracellular)
   Genes: CMM_2428 or CMM_2429

4. ATP:dGMP phosphotransferase, EC 2.7.4.12, 2.7.4.8
   dGDP + ADP <-> ATP + dGMP(2-)  (intracellular)
   Genes: CMM_1780

5. 2'-Deoxyguanosine 5'-monophosphate phosphohydrolase, EC 3.1.3.2, 3.1.3.31, 3.1.3.5, 3.1.3.6, 3.6.1.11
   H2O + dGMP(2-) <-> 2'-deoxyguanosine + phosphate  (intracellular)
   Genes: CMM_1126

6. Deoxyguanosine:orthophosphate ribosyltransferase, EC 2.4.2.1, 2.4.2.4
   guanine + 2-deoxy-alpha-D-ribose 1-phosphate(2-) <-> 2'-deoxyguanosine + phosphate  (intracellular)
   Genes: CMM_0989

7. dGTP triphosphohydrolase, EC 3.1.5.1
   H2O + dGTP(3-) <-> H(+) + triphosphate(4-) + 2'-deoxyguanosine  (intracellular)
   Genes: CMM_1585

8. ATP:deoxyguanosine 5'-phosphotransferase, EC 2.7.1.113, 2.7.1.74
   H(+) + dGMP(2-) + ADP <-> ATP + 2'-deoxyguanosine  (intracellular)
   Genes: CMM_1126

9. 2'-Deoxyguanosine 5'-triphosphate diphosphohydrolase, EC 3.5.4.25, 3.6.1.-, 3.6.1.19, 3.6.1.23, 3.6.1.55, 3.6.1.56
   H2O + dGTP(3-) <-> H(+) + diphosphate(3-) + dGMP(2-)  (intracellular)
   Genes: CMM_1296 or CMM_2266

10. 5-phosphoribosylamine:diphosphate phospho-alpha-D-ribosyltransferase (glutamate-amidating), EC 2.4.2.14
   H2O + L-glutamine zwitterion + 5-phosphoribosyl diphosphate <-> diphosphate(3-) + 5-phosphonato-D-ribosylaminium(1-) + L-glutamate  (intracellular)
   Genes: CMM_0757

11. Xanthosine-5'-phosphate:L-glutamine amido-ligase (AMP-forming), EC 6.3.4.1, 6.3.5.2
   H2O + 5'-xanthylate(2-) + ATP + L-glutamine zwitterion <-> 2 H(+) + diphosphate(3-) + GMP(3-) + AMP + L-glutamate  (intracellular)
   Genes: CMM_2554

12. 5'-Phosphoribosylformylglycinamide:L-glutamine amido-ligase (ADP-forming), EC 6.3.5.3
   H2O + ATP + L-glutamine zwitterion + N(2)-formyl-N(1)-(5-phospho-D-ribosyl)glycinamide(2-) <-> H(+) + 2-(Formamido)-N1-(5-prime-phosphoribosyl)acetamidine + ADP + L-glutamate + phosphate  (intracellular)
   Genes: CMM_0728 or CMM_0729 or CMM_0730

13. 2-(Formamido)-N1-(5-phosphoribosyl)acetamidine cyclo-ligase (ADP-forming), EC 6.3.3.1
   H(+) + ATP + 2-(Formamido)-N1-(5-prime-phosphoribosyl)acetamidine <-> H(+) + 5-amino-1-(5-phosphonato-D-ribosyl)imidazol-3-ium + ADP + phosphate  (intracellular)
   Genes: CMM_0758

14. 5-amino-1-(5-phospho-D-ribosyl)imidazole:carbon-dioxide ligase (ADP-forming), EC 6.3.4.18
   2 H(+) + 5-carboxylatoamino-1-(5-O-phosphonato-D-ribosyl)imidazole(3-) + ADP + phosphate <-> ATP + 5-amino-1-(5-phosphonato-D-ribosyl)imidazol-3-ium + bicarbonate  (intracellular)
   Genes: CMM_1003

15. Xanthosine-5'-phosphate:ammonia ligase (AMP-forming), EC 6.3.4.1, 6.3.5.2
   2 H(+) + diphosphate(3-) + GMP(3-) + AMP <-> NH4(+) + 5'-xanthylate(2-) + ATP  (intracellular)
   Genes: CMM_2554

16. Deoxyadenosine aminohydrolase, EC 3.5.4.17, 3.5.4.4
   H(+) + H2O + 2'-deoxyadenosine <-> NH4(+) + 2'-deoxyinosine  (intracellular)
   Genes: CMM_0659 or CMM_0983

17. Deoxyinosine:orthophosphate ribosyltransferase, EC 2.4.2.1, 2.4.2.4
   hypoxanthine + 2-deoxy-alpha-D-ribose 1-phosphate(2-) <-> phosphate + 2'-deoxyinosine  (intracellular)
   Genes: CMM_0989

18. Adenosine aminohydrolase, EC 3.5.4.4
   H(+) + H2O + adenosine <-> NH4(+) + inosine  (intracellular)
   Genes: CMM_0659 or CMM_0983

19. Inosine 5'-monophosphate phosphohydrolase, EC 3.1.3.1, 3.1.3.31, 3.1.3.5
   inosine + phosphate <-> IMP(2-) + H2O  (intracellular)
   Genes: CMM_1126

20. IMP:L-aspartate ligase (GDP-forming), EC 6.3.4.4
   H(+) + IMP(2-) + L-aspartate(1-) + GTP <-> 2 H(+) + GDP(2-) + N(6)-(1,2-dicarboxylatoethyl)-AMP(4-) + phosphate  (intracellular)
   Genes: CMM_0689

21. N6-(1,2-dicarboxyethyl)AMP AMP-lyase (fumarate-forming), EC 4.3.2.2
   AMP + fumarate(2-) <-> N(6)-(1,2-dicarboxylatoethyl)-AMP(4-)  (intracellular)
   Genes: CMM_2950

22. ATP:GMP phosphotransferase, EC 2.7.4.8
   H(+) + GMP(3-) + ATP <-> GDP(2-) + ADP  (intracellular)
   Genes: CMM_1780

23. polyribonucleotide:phosphate guanylyltransferase, EC 2.7.7.8
   A 3'-phosphopolynucleotide + phosphate <-> GDP(2-) + A 3'-phosphopolynucleotide  (intracellular)
   Genes: CMM_2047

24. polyribonucleotide:phosphate adenylyltransferase, EC 2.7.7.8
   A 3'-phosphopolynucleotide + phosphate <-> A 3'-phosphopolynucleotide + ADP  (intracellular)
   Genes: CMM_2047

25. ATP:polynucleotide adenylyltransferase, EC 2.7.7.19, 2.7.7.48, 2.7.7.6
   ATP + A 3'-phosphopolynucleotide <-> diphosphate(3-) + A 3'-phosphopolynucleotide  (intracellular)
   Genes: CMM_1779 or CMM_2584 or CMM_2630 or CMM_2631

26. GTP:RNA guanylyltransferase (DNA-directed), EC 2.7.7.48, 2.7.7.6
   A 3'-phosphopolynucleotide + GTP <-> diphosphate(3-) + A 3'-phosphopolynucleotide  (intracellular)
   Genes: CMM_1779 or CMM_2584 or CMM_2630 or CMM_2631

27. Deoxyadenosine 5'-triphosphate:DNA deoxynucleotidyltransferase (DNA-directed), EC 2.7.7.7
   diphosphate(3-) + DNA <-> dATP + DNA  (intracellular)
   Genes: CMM_0002 or CMM_0900 or CMM_0929 or CMM_1550 or CMM_1612 or CMM_1715 or CMM_1755 or CMM_1850 or CMM_2224

28. ATP:dADP phosphotransferase, EC 2.7.4.6
   ATP + dADP <-> dATP + ADP  (intracellular)
   Genes: CMM_1485 or CMM_1758

29. dATP:pyruvate 2-O-phosphotransferase, EC 2.7.1.40
   pyruvate + dATP <-> H(+) + dADP + phosphoenolpyruvate  (intracellular)
   Genes: CMM_1758 or CMM_1485

30. 2'-Deoxyadenosine 5'-diphosphate:oxidized-thioredoxin 2'-oxidoreductase, EC 1.17.4.1
   thioredoxin + ADP <-> thioredoxin disulfide + H2O + dADP  (intracellular)
   Genes: CMM_2428 or CMM_2429

31. ATP:dAMP phosphotransferase, EC 2.7.4.11, 2.7.4.3
   dADP + ADP <-> ATP + dAMP  (intracellular)
   Genes: CMM_2597

32. 2'-Deoxyadenosine 5'-monophosphate phosphohydrolase, EC 3.1.3.5
   H2O + dAMP <-> 2'-deoxyadenosine + phosphate  (intracellular)
   Genes: CMM_1126

33. Deoxyadenosine:orthophosphate ribosyltransferase, EC 2.4.2.1, 2.4.2.4
   adenine + 2-deoxy-alpha-D-ribose 1-phosphate(2-) <-> 2'-deoxyadenosine + phosphate  (intracellular)
   Genes: CMM_0989

34. ATP:deoxyadenosine 5'-phosphotransferase, EC 2.7.1.74, 2.7.1.76
   H(+) + dAMP + ADP <-> ATP + 2'-deoxyadenosine  (intracellular)
   Genes: CMM_1126

35. dGTP:pyruvate 2-O-phosphotransferase, EC 2.7.1.40
   pyruvate + dGTP(3-) <-> H(+) + dGDP + phosphoenolpyruvate  (intracellular)
   Genes: CMM_1758 or CMM_1485

36. ATP:dGDP phosphotransferase, EC 2.7.4.6
   H(+) + ATP + dGDP <-> dGTP(3-) + ADP  (intracellular)
   Genes: CMM_1485 or CMM_1758

37. Deoxyguanosine 5'-triphosphate:DNA deoxynucleotidyltransferase (DNA-directed), EC 2.7.7.7
   diphosphate(3-) + DNA <-> dGTP(3-) + DNA  (intracellular)
   Genes: CMM_0002 or CMM_0900 or CMM_0929 or CMM_1550 or CMM_1612 or CMM_1715 or CMM_1755 or CMM_1850 or CMM_2224

38. AMP:diphosphate phospho-D-ribosyltransferase, EC 2.4.2.7, 2.4.2.8
   adenine + 5-phosphoribosyl diphosphate <-> diphosphate(3-) + AMP  (intracellular)
   Genes: CMM_2055

39. IMP:diphosphate phospho-D-ribosyltransferase, EC 2.4.2.8
   hypoxanthine + 5-phosphoribosyl diphosphate <-> diphosphate(3-) + IMP(2-)  (intracellular)
   Genes: CMM_0843

40. IMP:NAD+ oxidoreductase, EC 1.1.1.205
   H(+) + NADH(2-) + 5'-xanthylate(2-) <-> IMP(2-) + H2O + NAD(+)  (intracellular)
   Genes: CMM_1323 or CMM_2559 or CMM_2561

41. Inosine 5'-triphosphate pyrophosphohydrolase, EC 3.6.1.-, 3.6.1.19, 3.6.1.8
   H2O + ITP(3-) <-> H(+) + diphosphate(3-) + IMP(2-)  (intracellular)
   Genes: CMM_1296 or CMM_2266

42. IMP 1,2-hydrolase (decyclizing), EC 2.1.2.3, 3.5.4.10
   IMP(2-) + H2O <-> 5-formamido-1-(5-phospho-D-ribosyl)imidazole-4-carboxamide(2-)  (intracellular)
   Genes: CMM_2544

43. 10-Formyltetrahydrofolate:5'-phosphoribosyl-5-amino-4-imidazolecarboxamide formyltransferase, EC 2.1.2.3
   10-formyltetrahydrofolate(2-) + 5-amino-1-(5-phospho-D-ribosyl)imidazole-4-carboxamide(2-) <-> 5-formamido-1-(5-phospho-D-ribosyl)imidazole-4-carboxamide(2-) + (6S)-5,6,7,8-tetrahydrofolate  (intracellular)
   Genes: CMM_2544 or CMM_2545

44. 5-formaminoimidazole-4-carboxamide-1-beta-D-ribofuranosyl 5'-monophosphate synthetase, EC 6.3.4.-
   ATP + 5-amino-1-(5-phospho-D-ribosyl)imidazole-4-carboxamide(2-) + formate <-> 5-formamido-1-(5-phospho-D-ribosyl)imidazole-4-carboxamide(2-) + ADP + phosphate  (intracellular)
   Genes: CMM_2544

45. 10-Formyltetrahydrofolate:5'-phosphoribosylglycinamide formyltransferase, EC 2.1.2.2
   H(+) + N(2)-formyl-N(1)-(5-phospho-D-ribosyl)glycinamide(2-) + (6S)-5,6,7,8-tetrahydrofolate <-> 10-formyltetrahydrofolate(2-) + N(1)-(5-phospho-D-ribosyl)glycinamide(1-)  (intracellular)
   Genes: CMM_2545 or CMM_2544

46. 5-Phospho-D-ribosylamine:glycine ligase (ADP-forming), EC 6.3.4.13
   H(+) + N(1)-(5-phospho-D-ribosyl)glycinamide(1-) + ADP + phosphate <-> glycine + ATP + 5-phosphonato-D-ribosylaminium(1-)  (intracellular)
   Genes: CMM_0754

47. 5'-Inosinate phosphoribohydrolase, EC 3.2.2.12
   hypoxanthine + D-ribose 5-phosphate <-> IMP(2-) + H2O  (intracellular)
   Genes: CMM_0843

48. XMP:pyrophosphate phosphoribosyltransferase, EC 2.4.2.22, 2.4.2.8
   9H-xanthine + 5-phosphoribosyl diphosphate <-> diphosphate(3-) + 5'-xanthylate(2-)  (intracellular)
   Genes: CMM_0843

49. GMP:diphosphate 5-phospho-alpha-D-ribosyltransferase, EC 2.4.2.22, 2.4.2.7, 2.4.2.8
   guanine + 5-phosphoribosyl diphosphate <-> diphosphate(3-) + GMP(3-)  (intracellular)
   Genes: CMM_0843 or CMM_2055

50. Guanosine 5'-monophosphate phosphohydrolase, EC 3.1.3.1, 3.1.3.2, 3.1.3.25, 3.1.3.31, 3.1.3.5, 3.1.3.6, 3.6.1.11
   guanosine + phosphate <-> GMP(3-) + H2O  (intracellular)
   Genes: CMM_1126

51. GTP diphosphohydrolase (diphosphate-forming), EC 3.5.4.25, 3.6.1.19, 3.6.1.55, 3.6.1.8, 3.6.1.9
   H2O + GTP <-> H(+) + diphosphate(3-) + GMP(3-)  (intracellular)
   Genes: CMM_1296 or CMM_2266

52. XTP pyrophosphohydrolase, EC 3.6.1.-, 3.6.1.19
   H(+) + diphosphate(3-) + 5'-xanthylate(2-) <-> XTP(3-) + H2O  (intracellular)
   Genes: CMM_1296 or CMM_2266

53. 2'-Deoxyinosine-5'-triphosphate pyrophosphohydrolase, EC 3.6.1.-, 3.6.1.19
   dITP + H2O <-> H(+) + diphosphate(3-) + dIMP  (intracellular)
   Genes: CMM_1296 or CMM_2266

54. 1-(5'-Phosphoribosyl)-5-amino-4-imidazolecarboxamide:pyrophosphate phosphoribosyltransferase, EC 2.4.2.7
   5-phosphoribosyl diphosphate + 5-amino-4-imidazolecarboxyamide <-> diphosphate(3-) + 5-amino-1-(5-phospho-D-ribosyl)imidazole-4-carboxamide(2-)  (intracellular)
   Genes: CMM_2055

55. 1-(5'-Phosphoribosyl)-5-amino-4-(N-succinocarboxamide)-imidazole AMP-lyase, EC 4.3.2.2
   (2S)-2-[5-amino-1-(5-O-phosphonato-beta-D-ribosyl)imidazole-4-carboxamido]succinate <-> 5-amino-1-(5-phospho-D-ribosyl)imidazole-4-carboxamide(2-) + fumarate(2-)  (intracellular)
   Genes: CMM_2950

56. Xanthosine 5'-phosphate phosphohydrolase, EC 3.1.3.5
   H2O + 5'-xanthylate(2-) <-> xanthosine + phosphate  (intracellular)
   Genes: CMM_1126

57. Xanthosine:orthophosphate ribosyltransferase, EC 2.4.2.-, 2.4.2.1
   9H-xanthine + alpha-D-ribose 1-phosphate(2-) <-> xanthosine + phosphate  (intracellular)
   Genes: CMM_0989

58. Xanthosine ribohydrolase, EC 3.2.2.1
   H2O + xanthosine <-> 9H-xanthine + beta-D-ribose  (intracellular)
   Genes: CMM_0982

59. Adenosine ribohydrolase, EC 3.2.2.1, 3.2.2.7, 3.2.2.8
   H2O + adenosine <-> adenine + beta-D-ribose  (intracellular)
   Genes: CMM_0982 or CMM_0989

60. Inosine ribohydrolase, EC 3.2.2.1, 3.2.2.2, 3.2.2.8
   H2O + inosine <-> hypoxanthine + beta-D-ribose  (intracellular)
   Genes: CMM_0982

61. Guanosine ribohydrolase, EC 3.2.2.1, 3.2.2.2, 3.2.2.8
   H2O + guanosine <-> guanine + beta-D-ribose  (intracellular)
   Genes: CMM_0982

62. Guanine aminohydrolase, EC 3.5.4.3
   H(+) + H2O + guanine <-> NH4(+) + 9H-xanthine  (intracellular)
   Genes: CMM_1917

63. guanosine:phosphate alpha-D-ribosyltransferase, EC 2.4.2.1, 2.4.2.15
   guanine + alpha-D-ribose 1-phosphate(2-) <-> guanosine + phosphate  (intracellular)
   Genes: CMM_0989

64. inosine:phosphate alpha-D-ribosyltransferase, EC 2.4.2.1, 2.4.2.15, 2.4.2.44
   hypoxanthine + alpha-D-ribose 1-phosphate(2-) <-> inosine + phosphate  (intracellular)
   Genes: CMM_0989

65. Adenosine:phosphate alpha-D-ribosyltransferase, EC 2.4.2.1, 2.4.2.28
   adenosine + phosphate <-> adenine + alpha-D-ribose 1-phosphate(2-)  (intracellular)
   Genes: CMM_0989 or CMM_0982

66. D-Ribose 1,5-phosphomutase, EC 5.4.2.2, 5.4.2.7
   alpha-D-ribose 1-phosphate(2-) <-> D-ribose 5-phosphate  (intracellular)
   Genes: CMM_0513

67. ATP:D-ribose-5-phosphate diphosphotransferase, EC 2.7.6.1
   H(+) + AMP + 5-phosphoribosyl diphosphate <-> ATP + D-ribose 5-phosphate  (intracellular)
   Genes: CMM_2274

68. ADP-ribose ribophosphohydrolase, EC 3.6.1.-, 3.6.1.13, 3.6.1.21, 3.6.1.53
   H2O + ADP-D-ribose <-> 2 H(+) + AMP + D-ribose 5-phosphate  (intracellular)
   Genes: CMM_1982

69. ATP:GDP phosphotransferase, EC 2.7.4.6, 2.7.4.8
   H(+) + GTP + ADP <-> ATP + GDP(2-)  (intracellular)
   Genes: CMM_1485 or CMM_1758

70. 1-(5-Phosphoribosyl)-5-amino-4-carboxyimidazole:L-aspartate ligase (ADP-forming), EC 6.3.2.6
   H(+) + (2S)-2-[5-amino-1-(5-O-phosphonato-beta-D-ribosyl)imidazole-4-carboxamido]succinate + ADP + phosphate <-> ATP + L-aspartate(1-) + 5-amino-1-(5-phosphonato-D-ribosyl)imidazole-4-carboxylate  (intracellular)
   Genes: CMM_0753

71. 5-carboxyamino-1-(5-phospho-D-ribosyl)imidazole carboxymutase, EC 5.4.99.18
   5-amino-1-(5-phosphonato-D-ribosyl)imidazole-4-carboxylate <-> 5-carboxylatoamino-1-(5-O-phosphonato-D-ribosyl)imidazole(3-)  (intracellular)
   Genes: CMM_1004

72. ATP:ADP phosphatransferase, EC 2.4.2.12, 2.7.4.6, 3.6.4.10
   ATP + ADP <-> ATP + ADP  (intracellular)
   Genes: CMM_1485 or CMM_1758

73. ATP:AMP phosphotransferase, EC 2.7.4.3
   AMP + ATP <-> 2 ADP  (intracellular)
   Genes: CMM_2597

74. ATP:IDP phosphotransferase, EC 2.7.4.6
   H(+) + ATP + IDP <-> ITP(3-) + ADP  (intracellular)
   Genes: CMM_1485

75. ATP:GTP 3'-diphosphotransferase, EC 2.7.6.5
   H(+) + AMP + guanosine 3'-diphosphate 5'-triphosphate <-> ATP + GTP  (intracellular)
   Genes: CMM_1809

76. ATP:dIDP phosphotransferase, EC 2.7.4.6
   dIDP + ATP <-> dITP + ADP  (intracellular)
   Genes: CMM_1485

77. ATP:adenosine 5'-phosphotransferase, EC 2.7.1.20, 2.7.1.74
   H(+) + AMP + ADP <-> adenosine + ATP  (intracellular)
   Genes: CMM_1126

78. Adenosine 5'-monophosphate phosphohydrolase, EC 3.1.3.1, 3.1.3.2, 3.1.3.31, 3.1.3.5, 3.1.3.6, 3.6.1.11, 3.6.1.5, 3.6.1.9
   adenosine + phosphate <-> AMP + H2O  (intracellular)
   Genes: CMM_1126

Genes: CMM_1758, CMM_1485, CMM_2274, CMM_0513, CMM_2428, CMM_2429, CMM_0757, CMM_0754, CMM_2545, CMM_2544, CMM_0758, CMM_2950, CMM_0753, CMM_2047, CMM_1779, CMM_2584, CMM_2630, CMM_2631, CMM_0002, CMM_0900, CMM_0929, CMM_1550, CMM_1612, CMM_1715, CMM_1755, CMM_1850, CMM_2224, CMM_2597, CMM_0689, CMM_1126, CMM_2055, CMM_0659, CMM_0983, CMM_0989, CMM_0982, CMM_1323, CMM_2559, CMM_2561, CMM_2554, CMM_0843, CMM_1780, CMM_1917, CMM_1809, CMM_0728, CMM_0729, CMM_0730, CMM_1296, CMM_2266, CMM_1585, CMM_1982, CMM_1003, CMM_1004

Subsystem: Purine metabolism